1603886.0 (lanl/friendlyNets): Glycine, serine and threonine metabolism
Organism: Bifidobacterium lemurum
21 reactions and 25 genes.
The model file names no subsystems; reactions are grouped by the subsystem or pathway that their identifiers have in BiGG, VMH, KEGG or MetaCyc, so a group may be only a fragment of its pathway.

- ATP + L-Aspartate <=> 4-Phospho-L-aspartate + ADP in the cytosol. ATP:L-aspartate 4-phosphotransferase (EC 2.7.2.4), encoded by QOL34892.1 or QOL34893.1.
- NADPH + H+ + 4-Phospho-L-aspartate => NADP + Phosphate + L-Aspartate4-semialdehyde in the cytosol. L-Aspartate-4-semialdehyde:NADP+ oxidoreductase (phosphorylating) (EC 1.2.1.11), encoded by QOL34891.1.
- L-Homoserine + NAD <=> NADH + H+ + L-Aspartate4-semialdehyde in the cytosol. L-Homoserine:NAD+ oxidoreductase (EC 1.1.1.3), encoded by QOL34841.1.
- NADP + L-Homoserine <=> NADPH + H+ + L-Aspartate4-semialdehyde in the cytosol. L-Homoserine:NADP+ oxidoreductase (EC 1.1.1.3), encoded by QOL34841.1.
- ATP + L-Homoserine => O-Phospho-L-homoserine + ADP + H+ in the cytosol. ATP:L-homoserine O-phosphotransferase (EC 2.7.1.39), encoded by QOL33478.1 or QOL34840.1.
- H2O + O-Phospho-L-homoserine => Phosphate + L-Threonine in the cytosol. O-phospho-L-homoserine phosphate-lyase (adding water;L-threonine-forming) (EC 4.2.3.1, 4.2.99.2), encoded by QOL33742.1.
- L-Threonine => 2-Oxobutyrate + NH3 in the cytosol. L-threonine ammonia-lyase (2-oxobutanoate-forming) (EC 4.3.1.19), encoded by QOL34982.1.
- L-Threonine <=> Glycine + Acetaldehyde in the cytosol. L-threonine acetaldehyde-lyase (glycine-forming) (EC 4.1.2.5), encoded by QOL33621.1.
- 5-10-Methylenetetrahydrofolate + H2O + Glycine <=> Tetrahydrofolate + L-Serine in the cytosol. 5,10-Methylenetetrahydrofolate:glycine hydroxymethyltransferase (EC 2.1.2.1), encoded by QOL35461.1.
- L-Serine => NH3 + Pyruvate in the cytosol. L-serine ammonia-lyase (EC 4.2.1.13, 4.3.1.17, 4.3.1.19), encoded by (QOL33780.1 and QOL33780.1) or QOL34982.1.
- L-Serine + Indoleglycerol phosphate => H2O + L-Tryptophan + Glyceraldehyde3-phosphate in the cytosol. L-serine hydro-lyase [adding 1-C-(indol-3-yl)glycerol 3-phosphate; L-tryptophan and glyceraldehyde-3-phosphate-forming] (EC 4.2.1.20), encoded by QOL33967.1 and QOL33968.1.
- L-Serine + Homocysteine <=> (2R)-2-azaniumyl-4-{[(2R)-2-azaniumyl-2-carboxylatoethyl]sulfanyl}butanoate + H2O in the cytosol. L-serine hydro-lyase (adding homocysteine; L-cystathionine-forming) (EC 4.2.1.22), encoded by QOL33547.1.
- S-Aminomethyldihydrolipoylprotein + Tetrahydrofolate => NH3 + 5-10-Methylenetetrahydrofolate + Dihydrolipolprotein in the cytosol. S-aminomethyldihydrolipoylprotein:(6S)-tetrahydrofolate aminomethyltransferase (ammonia-forming) (EC 2.1.2.10), encoded by QOL34682.1.
- NAD + Dihydrolipolprotein <=> NADH + Lipoylprotein + H+ in the cytosol. dihydrolipoylprotein:NAD+ oxidoreductase (EC 1.8.1.4), encoded by QOL33703.1.
- L-Allothreonine <=> Glycine + Acetaldehyde in the cytosol. L-Allothreonine acetaldehyde-lyase (EC 4.1.2.48, 4.1.2.49, 4.1.2.5), encoded by QOL33621.1.
- Glycine + H+ + Succinyl-CoA => CoA + CO2 + 5-Aminolevulinate in the cytosol. Succinyl-CoA:glycine C-succinyl-transferase(decarboxylating) (EC 2.3.1.37), no gene assigned.
- phosphoserine + H2O => Phosphate + L-Serine in the cytosol. O-phospho-L-serine phosphohydrolase (EC 3.1.3.3), encoded by QOL33643.1.
- NAD + 3-Phosphoglycerate <=> 3-Phosphonooxypyruvate + NADH + H+ in the cytosol. 3-Phospho-D-glycerate:NAD+ 2-oxidoreductase (EC 1.1.1.95), encoded by QOL35314.1 or QOL34425.1 or QOL34615.1.
- 2-Oxoglutarate + phosphoserine <=> L-Glutamate + 3-Phosphonooxypyruvate in the cytosol. 3-Phosphoserine:2-oxoglutarate aminotransferase (EC 2.6.1.52), encoded by QOL33501.1.
- H2O + Cystathionine => NH3 + L-Cysteine + 2-Oxobutyrate in the cytosol. L-cystathionine cysteine-lyase (deaminating; 2-oxobutanoate-forming) (EC 4.4.1.1), encoded by QOL33548.1.
- NAD + Choline <=> Betaine aldehyde + NADH + H+ in the cytosol. choline dehydrogenase (EC 1.1.1.1), encoded by QOL34290.1 or QOL34147.1 or QOL33419.1.